One subsystem of Hyphomicrobium-nitrativorans (paromita98/RECONSTRUCTION-OF-GENOME-SCALE-METABOLIC-MODEL), a genome-scale metabolic model of Hyphomicrobium nitrativorans: 3 reactions.

reaction | equation | compartment | EC | gene rule | PMID
rxn03721 | H2O + DNTP <-> H+ + PNP + DETP | cytosol | 3.1.8.1 | - | -
rxn03837 | H2O + Paraoxon <-> H+ + PNP + Diethylphosphoric acid | cytosol | 3.1.8.1 | - | -
rxn11584 | H2O + Aryl dialkyl phosphate <-> H+ + Phenol + Dialkyl phosphate | cytosol | 3.1.8.1 | - | -

Subsystem: paraoxon degradation